Limonene and pinene degradation in Niallia circulans
Subsystem of Bacillus_SEED_model (itsamit/GCM), a genome-scale metabolic model of Niallia circulans. It holds 3 reactions and 2 genes.
The model file names no subsystems; reactions are grouped by the subsystem or pathway that their identifiers have in BiGG, VMH, KEGG or MetaCyc, so a group may be only a fragment of its pathway.

- NAD + Perillyl alcohol <=> NADH + H+ + Perillaldehyde in the cytosol_0. Perillyl-alcohol:NAD+ oxidoreductase (EC 1.1.1.144), encoded by fig|6666666.1052199.peg.2524.
- H2O + NAD + trans-2-Methyl-5-isopropylhexa-2,5-dienal <=> NADH + 2 H+ + trans-2-Methyl-5-isopropylhexa-2,5-dienoic acid in the cytosol_0. trans-2-Methyl-5-isopropylhexa-2,5-dienal dehydrogenase (EC 1.2.1.-), encoded by fig|6666666.1052199.peg.1262.
- H2O + NAD + cis-2-Methyl-5-isopropylhexa-2,5-dienal <=> NADH + 2 H+ + cis-2-Methyl-5-isopropylhexa-2,5-dienoic acid in the cytosol_0. cis-2-Methyl-5-isopropylhexa-2,5-dienal dehydrogenase (EC 1.2.1.-), encoded by fig|6666666.1052199.peg.1262.

Genes: fig|6666666.1052199.peg.2524, fig|6666666.1052199.peg.1262